(S)-propane-1,2-diol degradation in Citrobacter youngae
Subsystem of Citrobacter_youngae_Metacyc (JunGeng/Microbiota-D3), a genome-scale metabolic model of Citrobacter youngae. It holds 5 reactions and 9 genes.

1. propionate kinase (PROPKIN-RXN), EC 2.7.2.15
   ATP + propanoate ⇌ ADP + propanoyl phosphate  (system)
   Genes: WP_048211067.1 or WP_115642798.1

2. phosphate propionyltransferase;phosphate propanoyltransferase (PTAALT-RXN), EC 2.3.1.222
   propanoyl-CoA + phosphate ⇌ coenzyme A + propanoyl phosphate  (system)
   Genes: QRZ63_RS08665 or WP_124021809.1
   Evidence: PMID 17158662

3. propanediol dehydratase (PROPANEDIOL-DEHYDRATASE-RXN), EC 4.2.1.28
   (S)-propane-1,2-diol → 1-propanal + H2O  (system)
   Genes: WP_003030243.1 or WP_003844241.1 or WP_124021645.1

4. propanal reductase;propionaldehyde reductase (RXN-13198), EC 1.1.1.1
   1-propanal + NADH + H+ → NAD+ + propan-1-ol  (system)
   Genes: WP_124021639.1
   Evidence: PMID 18937343

5. CoA-dependent propionaldehyde dehydrogenase;propanal dehydrogenase (RXN-12736), EC 1.2.1.87
   coenzyme A + 1-propanal + NAD+ ⇌ NADH + propanoyl-CoA + H+  (system)
   Genes: WP_124021640.1

Genes: WP_124021639.1, WP_124021640.1, QRZ63_RS08665, WP_124021809.1, WP_048211067.1, WP_115642798.1, WP_003030243.1, WP_003844241.1, WP_124021645.1